Path2Models BMID000000140443: Fatty acid biosynthesis
Organism: Streptococcus pneumoniae serotype 4 (strain ATCC BAA-334 / TIGR4)
47 reactions and 12 genes.
The model assigns no subsystems; reactions are grouped by the KEGG pathway of their KEGG reaction, so a group may be only a fragment of its pathway. Arrows are two-way because the pipeline did not curate directions.

1. Hexadecanoyl-[acyl-carrier protein]:malonyl-CoA C-acyltransferase(decarboxylating, oxoacyl- and enoyl-reducing) (MNXR1835_i), EC 1.3.1.9, 2.3.1.86
   H(+) + NADH(2-) + trans-Hexadec-2-enoyl-[acp] <-> NAD(+) + palmitoyl-[acyl-carrier protein]  (intracellular)
   Genes: SP_0419
   KEGG R04969

2. R07762 (MNXR36453_i), EC 2.3.1.179, 2.3.1.199, 2.3.1.41
   CO(2) + 3-Oxostearoyl-[acp] + holo-[acyl-carrier protein] <-> carboxyacetyl-[acyl-carrier protein] + palmitoyl-[acyl-carrier protein]  (intracellular)
   Genes: SP_0422
   KEGG R07762

3. Oleoyl-[acyl-carrier protein] hydrolase (MNXR26748_i), EC 2.3.1.85, 3.1.2.14
   H2O + palmitoyl-[acyl-carrier protein] <-> H(+) + palmitate + holo-[acyl-carrier protein]  (intracellular)
   Genes: SP_1408
   KEGG R01706

4. R08163 (MNXR36491_i), EC 3.1.2.14
   stearate + holo-[acyl-carrier protein] <-> Octadecanoyl-[acyl-carrier protein] + H2O  (intracellular)
   Genes: SP_1408
   KEGG R08163

5. R07765 (MNXR1839_i), EC 1.3.1.93
   H(+) + NADH(2-) + (2E)-Octadecenoyl-[acp] <-> Octadecanoyl-[acyl-carrier protein] + NAD(+)  (intracellular)
   Genes: SP_0419
   KEGG R07765

6. Tetradecanoyl-[acyl-carrier protein]:malonyl-CoA C-acyltransferase(decarboxylating, oxoacyl- and enoyl-reducing) (MNXR1831_i), EC 1.3.1.9, 2.3.1.86
   H(+) + NADH(2-) + trans-Tetradec-2-enoyl-[acp] <-> myristoyl-[acyl-carrier protein] + NAD(+)  (intracellular)
   Genes: SP_0419
   KEGG R04966

7. R08159 (MNXR26747_i), EC 3.1.2.14
   H2O + myristoyl-[acyl-carrier protein] <-> H(+) + myristate + holo-[acyl-carrier protein]  (intracellular)
   Genes: SP_1408
   KEGG R08159

8. Oleoyl-[acyl-carrier-protein] hydrolase (MNXR35767_i), EC 3.1.2.14
   oleate + holo-[acyl-carrier protein] <-> Oleoyl-[acyl-carrier protein] + H2O  (intracellular)
   Genes: SP_1408
   KEGG R02814

9. Dodecanoyl-[acyl-carrier-protein] hydrolase (MNXR36855_i), EC 3.1.2.14, 3.1.2.21
   H2O + a dodecanoyl-[acp] <-> H(+) + laurate + holo-[acyl-carrier protein]  (intracellular)
   Genes: SP_1408
   KEGG R04014

10. acetyl-CoA:[acyl-carrier-protein] S-acetyltransferase (MNXR35617_i), EC 2.3.1.179, 2.3.1.180, 2.3.1.38, 2.3.1.41, 2.3.1.85, 2.3.1.86
   CoA + acetyl-[acyl-carrier protein] <-> acetyl-CoA(4-) + holo-[acyl-carrier protein]  (intracellular)
   Genes: SP_0417
   KEGG R01624

11. Acyl-[acyl-carrier-protein]:malonyl-[acyl-carrier-protein] C-acyltransferase (decarboxylating) (MNXR36022_i), EC 2.3.1.179, 2.3.1.180, 2.3.1.41, 2.3.1.85, 2.3.1.86
   acetyl-[acyl-carrier protein] + carboxyacetyl-[acyl-carrier protein] <-> acetoacetyl-[acyl-carrier protein] + CO(2) + holo-[acyl-carrier protein]  (intracellular)
   Genes: SP_0417 or SP_0422
   KEGG R04355

12. Tetradecanoyl-[acyl-carrier protein]:malonyl-[acyl-carrier-protein] C-acyltransferase (decarboxylating) (MNXR36129_i), EC 2.3.1.179, 2.3.1.180, 2.3.1.41, 2.3.1.85, 2.3.1.86
   CO(2) + 3-oxopalmitoyl-[acyl-carrier protein] + holo-[acyl-carrier protein] <-> carboxyacetyl-[acyl-carrier protein] + myristoyl-[acyl-carrier protein]  (intracellular)
   Genes: SP_0422
   KEGG R04968

13. dodecanoyl-[acyl-carrier-protein]:malonyl-[acyl-carrier-protein] C-acyltransferase (decarboxylating) (MNXR54913_i), EC 2.3.1.179, 2.3.1.180, 2.3.1.41, 2.3.1.85, 2.3.1.86
   CO(2) + 3-Oxotetradecanoyl-[acp] + holo-[acyl-carrier protein] <-> carboxyacetyl-[acyl-carrier protein] + a dodecanoyl-[acp]  (intracellular)
   Genes: SP_0422
   KEGG R04726

14. Dodecanoyl-[acyl-carrier protein]:malonyl-CoA C-acyltransferase(decarboxylating, oxoacyl- and enoyl-reducing) (MNXR55308_i), EC 1.3.1.9, 2.3.1.86
   H(+) + NADH(2-) + trans-Dodec-2-enoyl-[acp] <-> a dodecanoyl-[acp] + NAD(+)  (intracellular)
   Genes: SP_0419
   KEGG R04724

15. Dodecanoyl-[acyl-carrier protein]: malonyl-CoA C-acyltransferase(decarboxylating, oxoacyl- and enoyl-reducing and thioester-hydrolysing) (MNXR55309_i), EC 1.3.1.10, 2.3.1.85
   H(+) + trans-Dodec-2-enoyl-[acp] + NADPH <-> NADP(+) + a dodecanoyl-[acp]  (intracellular)
   Genes: SP_0419
   KEGG R04725

16. R07763 (MNXR192_i), EC 1.1.1.100
   H(+) + 3-Oxostearoyl-[acp] + NADPH <-> 3-Hydroxyoctadecanoyl-[acp] + NADP(+)  (intracellular)
   Genes: SP_0421 or SP_0793
   KEGG R07763

17. R07764 (MNXR148_i), EC 4.2.1.134
   H2O + (2E)-Octadecenoyl-[acp] <-> 3-Hydroxyoctadecanoyl-[acp]  (intracellular)
   Genes: SP_0424
   KEGG R07764

18. (3R)-3-Hydroxypalmitoyl-[acyl-carrier-protein]:NADP+ oxidoreductase (MNXR190_i), EC 1.1.1.100, 2.3.1.85, 2.3.1.86
   H(+) + 3-oxopalmitoyl-[acyl-carrier protein] + NADPH <-> (3R)-3-Hydroxypalmitoyl-[acyl-carrier protein] + NADP(+)  (intracellular)
   Genes: SP_0421 or SP_0793
   KEGG R04543

19. (3R)-3-Hydroxypalmitoyl-[acyl-carrier-protein] hydro-lyase (MNXR146_i), EC 2.3.1.85, 2.3.1.86, 4.2.1.59, 4.2.1.61
   H2O + trans-Hexadec-2-enoyl-[acp] <-> (3R)-3-Hydroxypalmitoyl-[acyl-carrier protein]  (intracellular)
   Genes: SP_0424
   KEGG R04544

20. (3R)-3-Hydroxytetradecanoyl-[acyl-carrier-protein]:NADP+ oxidoreductase (MNXR188_i), EC 1.1.1.100, 2.3.1.85, 2.3.1.86
   H(+) + 3-Oxotetradecanoyl-[acp] + NADPH <-> (3R)-3-Hydroxytetradecanoyl-[acyl-carrier protein] + NADP(+)  (intracellular)
   Genes: SP_0421 or SP_0793
   KEGG R04566

21. (3R)-3-Hydroxypalmitoyl-[acyl-carrier-protein] hydro-lyase (MNXR144_i), EC 2.3.1.85, 2.3.1.86, 4.2.1.59, 4.2.1.61
   H2O + trans-Tetradec-2-enoyl-[acp] <-> (3R)-3-Hydroxytetradecanoyl-[acyl-carrier protein]  (intracellular)
   Genes: SP_0424
   KEGG R04568

22. (3R)-3-Hydroxydodecanoyl-[acyl-carrier-protein]:NADP+ oxidoreductase (MNXR186_i), EC 1.1.1.100, 2.3.1.85, 2.3.1.86
   H(+) + 3-Oxododecanoyl-[acp] + NADPH <-> (R)-3-Hydroxydodecanoyl-[acp] + NADP(+)  (intracellular)
   Genes: SP_0421 or SP_0793
   KEGG R04964

23. (3R)-3-Hydroxybutanoyl-[acyl-carrier-protein] hydro-lyase (MNXR142_i), EC 2.3.1.85, 2.3.1.86, 4.2.1.58, 4.2.1.59, 4.2.1.60, 4.2.1.61
   H2O + trans-Dodec-2-enoyl-[acp] <-> (R)-3-Hydroxydodecanoyl-[acp]  (intracellular)
   Genes: SP_0424
   KEGG R04965

24. (3R)-3-Hydroxydecanoyl-[acyl-carrier-protein]:NADP+ oxidoreductase (MNXR185_i), EC 1.1.1.100, 2.3.1.85, 2.3.1.86
   H(+) + 3-Oxodecanoyl-[acp] + NADPH <-> (3R)-3-Hydroxydecanoyl-[acyl-carrier protein] + NADP(+)  (intracellular)
   Genes: SP_0421 or SP_0793
   KEGG R04534

25. (3R)-3-Hydroxybutanoyl-[acyl-carrier-protein] hydro-lyase (MNXR141_i), EC 2.3.1.85, 2.3.1.86, 4.2.1.58, 4.2.1.59, 4.2.1.60, 4.2.1.61
   H2O + trans-Dec-2-enoyl-[acp] <-> (3R)-3-Hydroxydecanoyl-[acyl-carrier protein]  (intracellular)
   Genes: SP_0424
   KEGG R04535

26. (3R)-3-Hydroxyoctanoyl-[acyl-carrier-protein]:NADP+ oxidoreductase (MNXR196_i), EC 1.1.1.100, 2.3.1.85, 2.3.1.86
   H(+) + 3-Oxooctanoyl-[acp] + NADPH <-> (3R)-3-Hydroxyoctanoyl-[acyl-carrier protein] + NADP(+)  (intracellular)
   Genes: SP_0421 or SP_0793
   KEGG R04536

27. (3R)-3-Hydroxybutanoyl-[acyl-carrier-protein] hydro-lyase (MNXR152_i), EC 2.3.1.85, 2.3.1.86, 4.2.1.58, 4.2.1.59, 4.2.1.61
   H2O + trans-Oct-2-enoyl-[acp] <-> (3R)-3-Hydroxyoctanoyl-[acyl-carrier protein]  (intracellular)
   Genes: SP_0424
   KEGG R04537

28. (3R)-3-Hydroxyhexanoyl-[acyl-carrier-protein]:NADP+ oxidoreductase (MNXR195_i), EC 1.1.1.100, 2.3.1.85, 2.3.1.86
   H(+) + 3-Oxohexanoyl-[acp] + NADPH <-> (R)-3-Hydroxyhexanoyl-[acp] + NADP(+)  (intracellular)
   Genes: SP_0421 or SP_0793
   KEGG R04953

29. (3R)-3-Hydroxybutanoyl-[acyl-carrier-protein] hydro-lyase (MNXR151_i), EC 2.3.1.85, 2.3.1.86, 4.2.1.58, 4.2.1.59
   H2O + trans-Hex-2-enoyl-[acp] <-> (R)-3-Hydroxyhexanoyl-[acp]  (intracellular)
   Genes: SP_0424
   KEGG R04954

30. (3R)-3-Hydroxybutanoyl-[acyl-carrier protein]:NADP+ oxidoreductase (MNXR15709_i), EC 1.1.1.100, 2.3.1.85, 2.3.1.86
   H(+) + acetoacetyl-[acyl-carrier protein] + NADPH <-> NADP(+) + (3R)-3-Hydroxybutanoyl-[acyl-carrier protein]  (intracellular)
   Genes: SP_0421 or SP_0793
   KEGG R04533

31. (3R)-3-Hydroxybutanoyl-[acyl-carrier-protein] hydro-lyase (MNXR7646_i), EC 4.2.1.58, 4.2.1.59
   H2O + But-2-enoyl-[acyl-carrier protein] <-> (3R)-3-Hydroxybutanoyl-[acyl-carrier protein]  (intracellular)
   Genes: SP_0424
   KEGG R04428

32. Hexadecanoyl-[acyl-carrier protein:malonyl-CoA C-acyltransferase(decarboxylating, oxoacyl- and enoyl-reducing and thioester-hydrolysing) (MNXR1836_i), EC 1.3.1.10, 2.3.1.85
   H(+) + trans-Hexadec-2-enoyl-[acp] + NADPH <-> NADP(+) + palmitoyl-[acyl-carrier protein]  (intracellular)
   Genes: SP_0419
   KEGG R04970

33. Tetradecanoyl-[acyl-carrier protein]:malonyl-CoA C-acyltransferase(decarboxylating, oxoacyl- and enoyl-reducing and thioester-hydrolysing) (MNXR1832_i), EC 1.3.1.10, 2.3.1.85
   H(+) + trans-Tetradec-2-enoyl-[acp] + NADPH <-> NADP(+) + myristoyl-[acyl-carrier protein]  (intracellular)
   Genes: SP_0419
   KEGG R04967

34. Decanoyl-[acyl-carrier protein]:malonyl-CoA C-acyltransferase(decarboxylating, oxoacyl- and enoyl-reducing and thioester-hydrolysing) (MNXR1826_i), EC 1.3.1.10, 2.3.1.85
   H(+) + trans-Dec-2-enoyl-[acp] + NADPH <-> decanoyl-[acyl-carrier protein] + NADP(+)  (intracellular)
   Genes: SP_0419
   KEGG R04962

35. Decanoyl-[acyl-carrier protein]:malonyl-CoA C-acyltransferase(decarboxylating, oxoacyl- and enoyl-reducing) (MNXR1825_i), EC 1.3.1.9, 2.3.1.86
   H(+) + NADH(2-) + trans-Dec-2-enoyl-[acp] <-> decanoyl-[acyl-carrier protein] + NAD(+)  (intracellular)
   Genes: SP_0419
   KEGG R04961

36. Decanoyl-[acyl-carrier protein]:malonyl-[acyl-carrier-protein] C-acyltransferase (decarboxylating) (MNXR36128_i), EC 2.3.1.179, 2.3.1.180, 2.3.1.41, 2.3.1.85, 2.3.1.86
   CO(2) + 3-Oxododecanoyl-[acp] + holo-[acyl-carrier protein] <-> decanoyl-[acyl-carrier protein] + carboxyacetyl-[acyl-carrier protein]  (intracellular)
   Genes: SP_0422
   KEGG R04963

37. Octanoyl-[acyl-carrier protein]:malonyl-[acyl-carrier-protein] C-acyltransferase (decarboxylating) (MNXR36127_i), EC 2.3.1.179, 2.3.1.180, 2.3.1.41, 2.3.1.85, 2.3.1.86
   CO(2) + 3-Oxodecanoyl-[acp] + holo-[acyl-carrier protein] <-> carboxyacetyl-[acyl-carrier protein] + octanoyl-[acyl-carrier protein]  (intracellular)
   Genes: SP_0422
   KEGG R04960

38. hexanoyl-[acyl-carrier protein]:malonyl-[acyl-carrier-protein] C-acyltransferase (decarboxylating) (MNXR36126_i), EC 2.3.1.179, 2.3.1.180, 2.3.1.41, 2.3.1.85, 2.3.1.86
   CO(2) + 3-Oxooctanoyl-[acp] + holo-[acyl-carrier protein] <-> carboxyacetyl-[acyl-carrier protein] + Hexanoyl-[acp]  (intracellular)
   Genes: SP_0422
   KEGG R04957

39. Hexanoyl-[acyl-carrier protein]:malonyl-CoA C-acyltransferase(decarboxylating, oxoacyl- and enoyl-reducing) (MNXR1845_i), EC 1.3.1.9, 2.3.1.86
   H(+) + NADH(2-) + trans-Hex-2-enoyl-[acp] <-> Hexanoyl-[acp] + NAD(+)  (intracellular)
   Genes: SP_0419
   KEGG R04955

40. Hexanoyl-[acyl-carrier protein]:oxoacyl- and enoyl-reducing and thioester-hydrolysing) (MNXR1846_i), EC 1.3.1.10, 2.3.1.85
   H(+) + trans-Hex-2-enoyl-[acp] + NADPH <-> Hexanoyl-[acp] + NADP(+)  (intracellular)
   Genes: SP_0419
   KEGG R04956

41. Octanoyl-[acyl-carrier protein]:malonyl-CoA C-acyltransferase(decarboxylating, oxoacyl- and enoyl-reducing and thioester-hydrolysing) (MNXR1848_i), EC 1.3.1.10, 2.3.1.85
   H(+) + trans-Oct-2-enoyl-[acp] + NADPH <-> NADP(+) + octanoyl-[acyl-carrier protein]  (intracellular)
   Genes: SP_0419
   KEGG R04959

42. Butyryl-[acyl-carrier protein]:malonyl-CoA C-acyltransferase(decarboxylating, oxoacyl- and enoyl-reducing and thioester-hydrolysing) (MNXR1844_i), EC 1.3.1.10
   H(+) + But-2-enoyl-[acyl-carrier protein] + NADPH <-> Butyryl-[acp] + NADP(+)  (intracellular)
   Genes: SP_0419
   KEGG R04430

43. Butyryl-[acyl-carrier protein]:malonyl-CoA C-acyltransferase(decarboxylating, oxoacyl- and enoyl-reducing) (MNXR1843_i), EC 1.3.1.9, 2.3.1.86
   H(+) + NADH(2-) + But-2-enoyl-[acyl-carrier protein] <-> Butyryl-[acp] + NAD(+)  (intracellular)
   Genes: SP_0419
   KEGG R04429

44. butyryl-[acyl-carrier protein]:malonyl-[acyl-carrier-protein] C-acyltransferase (decarboxylating) (MNXR36125_i), EC 2.3.1.179, 2.3.1.180, 2.3.1.41, 2.3.1.85, 2.3.1.86
   CO(2) + 3-Oxohexanoyl-[acp] + holo-[acyl-carrier protein] <-> carboxyacetyl-[acyl-carrier protein] + Butyryl-[acp]  (intracellular)
   Genes: SP_0422
   KEGG R04952

45. Malonyl-CoA:[acyl-carrier-protein] S-malonyltransferase (MNXR35619_i), EC 2.3.1.0, 2.3.1.39, 2.3.1.85, 2.3.1.86
   CoA + carboxyacetyl-[acyl-carrier protein] <-> malonyl-CoA(5-) + holo-[acyl-carrier protein]  (intracellular)
   Genes: SP_0420
   KEGG R01626

46. Acetyl-CoA:carbon-dioxide ligase (ADP-forming) (MNXR358_i), EC 6.4.1.2
   H(+) + malonyl-CoA(5-) + ADP + phosphate <-> acetyl-CoA(4-) + ATP + bicarbonate  (intracellular)
   Genes: SP_0423 or SP_0425 or SP_0426 or SP_0427
   KEGG R00742

47. Octanoyl-[acyl-carrier protein]:malonyl-CoA C-acyltransferase(decarboxylating, oxoacyl- and enoyl-reducing) (MNXR1847_i), EC 1.3.1.9, 2.3.1.86
   H(+) + NADH(2-) + trans-Oct-2-enoyl-[acp] <-> NAD(+) + octanoyl-[acyl-carrier protein]  (intracellular)
   Genes: SP_0419
   KEGG R04958